Peptide metabolism in Helicobacter pylori NQ4200
Subsystem of AGORA2 Helicobacter pylori NQ4200, a genome-scale metabolic model of Helicobacter pylori NQ4200, version 2.01. It holds 18 reactions and 2 genes.
Reactions are grouped by the subsystem they have in other AGORA2 strains.

1. Hydrolysis of L-alanyl-L-aspartate, EC 3.4.11.23
   L-alanyl-L-aspartate + H2O <=> L-alanine + L-aspartate  (cytoplasm)
   Genes: AYS60_RS05710 or AYS60_RS03010

2. Hydrolysis of L-alanyl-L-glutamine, EC 3.4.11.23
   L-alanyl-L-glutamine + H2O <=> L-alanine + L-glutamine  (cytoplasm)
   Genes: AYS60_RS05710 or AYS60_RS03010

3. Hydrolysis of L-alanyl-L-glutamate, EC 3.4.11.23
   L-alanyl-L-glutamate + H2O <=> L-alanine + L-glutamate  (cytoplasm)
   Genes: AYS60_RS05710 or AYS60_RS03010

4. Hydrolysis of L-alanylglycine, EC 3.4.11.23
   L-alanylglycine + H2O <=> L-alanine + Glycine  (cytoplasm)
   Genes: AYS60_RS05710 or AYS60_RS03010

5. Hydrolysis of L-alanyl-L-histidine, EC 3.4.11.23
   L-alanyl-L-histidine + H2O <=> L-alanine + L-histidine  (cytoplasm)
   Genes: AYS60_RS05710 or AYS60_RS03010

6. Hydrolysis of L-alanyl-L-leucine, EC 3.4.11.23
   L-alanyl-L-leucine + H2O <=> L-alanine + L-leucine  (cytoplasm)
   Genes: AYS60_RS05710 or AYS60_RS03010

7. Hydrolysis of L-alanyl-L-threonine, EC 3.4.11.23
   L-alanyl-L-threonine + H2O <=> L-alanine + L-threonine  (cytoplasm)
   Genes: AYS60_RS05710 or AYS60_RS03010

8. Hydrolysis of L-methionyl-L-alanine, EC 3.4.11.23
   H2O + L-methionyl-L-alanine <=> L-alanine + L-methionine  (cytoplasm)
   Genes: AYS60_RS05710 or AYS60_RS03010

9. Hydrolysis of Glycyl-L-methionine, EC 3.4.11.23
   Glycyl-L-methionine + H2O <=> Glycine + L-methionine  (cytoplasm)
   Genes: AYS60_RS05710 or AYS60_RS03010

10. Hydrolysis of Glycyl-L-asparagine, EC 3.4.11.23
   Glycyl-L-asparagine + H2O <=> L-asparagine + Glycine  (cytoplasm)
   Genes: AYS60_RS05710 or AYS60_RS03010

11. Hydrolysis of Glycyl-L-aspartate, EC 3.4.11.23
   Glycyl-L-aspartate + H2O <=> L-aspartate + Glycine  (cytoplasm)
   Genes: AYS60_RS05710 or AYS60_RS03010

12. Hydrolysis of Glycyl-L-glutamine, EC 3.4.11.23
   Glycyl-L-glutamine + H2O <=> L-glutamine + Glycine  (cytoplasm)
   Genes: AYS60_RS05710 or AYS60_RS03010

13. Hydrolysis of Glycyl-L-glutamate, EC 3.4.11.23
   Glycyl-L-glutamate + H2O <=> L-glutamate + Glycine  (cytoplasm)
   Genes: AYS60_RS05710 or AYS60_RS03010

14. Hydrolysis of Glycylleucine, EC 3.4.11.2
   Glycylleucine + H2O <=> Glycine + L-leucine  (cytoplasm)
   Genes: AYS60_RS05710 or AYS60_RS03010

15. Hydrolysis of Glycylphenylalanine, EC 3.4.11.2
   Glycylphenylalanine + H2O <=> Glycine + L-phenylalanine  (cytoplasm)
   Genes: AYS60_RS05710 or AYS60_RS03010

16. Hydrolysis of Prolylglycine, EC 3.4.13.18
   Glycylproline + H2O <=> Glycine + L-proline  (cytoplasm)
   Genes: AYS60_RS05710 or AYS60_RS03010

17. Hydrolysis of Glycyl-L-tyrosine, EC 3.4.11.23
   Glycyl-L-tyrosine + H2O <=> Glycine + L-tyrosine  (cytoplasm)
   Genes: AYS60_RS05710 or AYS60_RS03010

18. Gly-Cys aminopeptidase
   Gly-Cys + H2O => L-cysteine + Glycine  (cytoplasm)
   Genes: AYS60_RS05710 or AYS60_RS03010

Genes: AYS60_RS05710, AYS60_RS03010